One subsystem of 1284663.3 (emmamglass/PATHGENN), a genome-scale metabolic model of Lactiplantibacillus plantarum ZJ316: 4 reactions and 4 genes.
The model file names no subsystems; reactions are grouped by the subsystem or pathway that their identifiers have in BiGG, VMH, KEGG or MetaCyc, so a group may be only a fragment of its pathway.
Identifiers like bxe:Bxe_A0172 are KEGG genes, often of other species, which seem to stand in for this genome's matching genes.

reaction | equation | compartment | EC | gene rule | PMID
3-aminopropanal:NAD+ oxidoreductase | 3-Aminopropanal + H2O + NAD <-> beta-Alanine + NADH + 2 H+ | cytosol | 1.2.1.-, 1.2.1.19, 1.2.1.3 | bxe:Bxe_A0172 | -
3-Aminopropanoate:2-oxoglutarate aminotransferase | 2-Oxoglutarate + beta-Alanine <-> 3-Oxopropanoate + L-Glutamate | cytosol | 2.6.1.19, 2.6.1.55 | lre:Lreu_0199 | -
3-Hydroxypropionyl-CoA hydro-lyase | 3-Hydroxypropanoyl-CoA <-> Acrylyl-CoA + H2O | cytosol | 4.2.1.116, 4.2.1.17 | dex:HWD60_13890 | -
L-Aspartate 1-Carboxy-Lyase (Beta-Alanine-Forming) | L-Aspartate + H+ -> beta-Alanine + CO2 | cytosol | 4.1.1.11, 4.1.1.15 | lpt:zj316_0058 | -

Genes: bxe:Bxe_A0172, dex:HWD60_13890, lpt:zj316_0058, lre:Lreu_0199

Subsystem: beta-Alanine metabolism